Lactobacillus taiwanensis strain 609r (Tjmoutinho/Lactobacillus): Naphthalene degradation
Organism: Lactobacillus taiwanensis
7 reactions and 4 genes.
The model file names no subsystems; reactions are grouped by the subsystem or pathway that their identifiers have in BiGG, VMH, KEGG or MetaCyc, so a group may be only a fragment of its pathway.

1. rxn04723, EC 1.2.1.-
   H2O + NAD + 3-Methylsalicylaldehyde <-> NADH + 2 H+ + 3-Methylsalicylate  (cytosol)
   Genes: 508451_._4_._peg_._1289

2. (2-naphthyl)methanol:NAD+ oxidoreductase, EC 1.1.1.1
   NAD + (2-Naphthyl)methanol <-> NADH + H+ + 2-Naphthaldehyde  (cytosol)
   Genes: 508451_._4_._peg_._416 or 508451_._4_._peg_._755 or 508451_._4_._peg_._983

3. rxn04737, EC 1.2.1.-
   H2O + NAD + 2-Naphthaldehyde <-> NADH + 2 H+ + 2-Naphthoic acid  (cytosol)
   Genes: 508451_._4_._peg_._1289

4. salicylaldehyde:NAD+ oxidoreductase, EC 1.2.1.-, 1.2.1.65
   H2O + NAD + Salicylaldehyde <-> NADH + 2 H+ + SALC  (cytosol)
   Genes: 508451_._4_._peg_._1289

5. 1-hydroxymethylnaphthalene:NAD+ oxidoreductase, EC 1.1.1.1
   NAD + 1-Naphthalenemethanol <-> NADH + H+ + 1-Naphthaldehyde  (cytosol)
   Genes: 508451_._4_._peg_._416 or 508451_._4_._peg_._755 or 508451_._4_._peg_._983

6. rxn04727, EC 1.2.1.-
   H2O + NAD + 1-Naphthaldehyde <-> NADH + 2 H+ + 1-Naphthoic acid  (cytosol)
   Genes: 508451_._4_._peg_._1289

7. rxn04744, EC 1.2.1.-
   H2O + NAD + 4-Hydroxymethylsalicylaldehyde <-> NADH + 2 H+ + 4-Hydroxymethylsalicylate  (cytosol)
   Genes: 508451_._4_._peg_._1289